# Sulfur cycle - Streptococcus agalactiae NGBS572
KEGG pathway sagg01320
Organism: Streptococcus agalactiae NGBS572 (Prokaryotes > Bacteria > Bacilli > Streptococcus)
Projected from a reference pathway through KEGG orthologs, so not all of it need apply to this organism.
Class: Pathway map

Sulfur is one of the six most common chemical elements CHNOPS that constitute living organisms. This map shows a biogeochemical cycle of sulfur compounds and how different microorganisms are responsible for chemical transformations under different environments including atmospheric, hydrospheric and lithospheric environments. Details of chemical reactions and responsible enzymes are shown in map00920 for Sulfur metabolism. Here chemical transformations are represented by KEGG modules, including sulfur reduction from elemental sulfur to hydrogen sulfide by sulfur-reducing bacteria and archaea, sulfide oxidation from hydrogen sulfide to elemental sulfur by sulfur-oxidizing phototrophs, sulfur oxidataion from thiosulfate to sulfate by sulfur-oxidizing chemotrophs, dissimilatory sulfate reduction by sulfate-reducing bacteria and archaea, and assimilatory sulfate reduction by both prokaryotes and eukaryotes excluding animals.

Reactions
* Hydrogen sulfide => L-Cysteine. O-Acetyl-L-serine + Hydrogen sulfide <=> L-Cysteine + Acetate (R00897, EC 2.5.1.47). Catalysed by cysteine synthase: EN73_01940.

Modules complete in this genome
* Cysteine biosynthesis, serine => cysteine (M00021)
